Cardiolipin Biosynthesis CL(i-12:0/18:2(9Z,11Z)/a-17:0/i-24:0)[rac] (SMP0353568)

Organism: Homo sapiens
Category: Metabolite Pathway / Metabolic

Summary:
Cardiolipin (CL) is an important component of the inner mitochondrial membrane where it constitutes about 20% of the total lipid composition. It is essential for the optimal function of numerous enzymes that are involved in mitochondrial energy metabolism (Wikipedia). Cardiolipin biosynthesis occurs mainly in the mitochondria, but there also exists an alternative synthesis route for CDP-diacylglycerol that takes place in the endoplasmic reticulum. This second route may supplement this pathway. All membrane-localized enzymes are coloured dark green in the image. First, dihydroxyacetone phosphate (or glycerone phosphate) from glycolysis is used by the cytosolic enzyme glycerol-3-phosphate dehydrogenase [NAD(+)] to synthesize sn-glycerol 3-phosphate. Second, the mitochondrial outer membrane enzyme glycerol-3-phosphate acyltransferase esterifies an acyl-group to the sn-1 position of sn-glycerol 3-phosphate to form 1-acyl-sn-glycerol 3-phosphate (lysophosphatidic acid or LPA). Third, the enzyme 1-acyl-sn-glycerol-3-phosphate acyltransferase converts LPA into phosphatidic acid (PA or 1,2-diacyl-sn-glycerol 3-phosphate) by esterifying an acyl-group to the sn-2 position of the glycerol backbone. PA is then transferred to the inner mitochondrial membrane to continue cardiolipin synthesis. Fourth, magnesium-dependent phosphatidate cytidylyltransferase catalyzes the conversion of PA into CDP-diacylglycerol. Fifth, CDP-diacylglycerol--glycerol-3-phosphate 3-phosphatidyltransferase synthesizes phosphatidylglycerophosphate (PGP). Sixth, phosphatidylglycerophosphatase and protein-tyrosine phosphatase dephosphorylates PGP to form phosphatidylglycerol (PG). Last, cardiolipin synthase catalyzes the synthesis of cardiolipin by transferring a phosphatidyl group from a second CDP-diacylglycerol to PG. It requires a divalent metal cation cofactor.

Reactions among these elements:
1. Dihydroxyacetone phosphate + NADH => Glycerol 3-phosphate + NAD; catalysed by Glycerol-3-phosphate dehydrogenase [NAD(+)], cytoplasmic (GPD1)
2. Isododecanoyl-CoA + Glycerol 3-phosphate => Coenzyme A + LysoPA(i-12:0/0:0); catalysed by Glycerol-3-phosphate acyltransferase (GPAM)
3. LysoPA(i-12:0/0:0) + (9Z,11Z)-Octadecadienoyl-CoA => PA(i-12:0/18:2(9Z,11Z)) + Coenzyme A; catalysed by 1-Acyl-sn-glycerol-3-phosphate acyltransferase epsilon (AGPAT5)
4. Cytidine triphosphate + PA(i-12:0/18:2(9Z,11Z)) => Pyrophosphate + CDP-DG(i-12:0/18:2(9Z,11Z)); catalysed by Phosphatidate cytidylyltransferase 2 (CDS2)
5. CDP-DG(i-12:0/18:2(9Z,11Z)) + Glycerol 3-phosphate => PGP(i-12:0/18:2(9Z,11Z)) + Cytidine monophosphate; catalysed by CDP-diacylglycerol--glycerol-3-phosphate 3-phosphatidyltransferase, mitochondrial (PGS1)

Proteins:
Glycerol-3-phosphate dehydrogenase [NAD(+)], cytoplasmic (GPD1, P21695); 1-Acyl-sn-glycerol-3-phosphate acyltransferase epsilon (AGPAT5, Q9NUQ2); Phosphatidate cytidylyltransferase 2 (CDS2, O95674); CDP-diacylglycerol--glycerol-3-phosphate 3-phosphatidyltransferase, mitochondrial (PGS1, Q32NB8); Phosphatidylglycerophosphatase and protein-tyrosine phosphatase 1 (PTPMT1, Q8WUK0); Cardiolipin synthase (CRLS1, Q9UJA2); Glycerol-3-phosphate acyltransferase

Genes in the diagram:
GPAM

Metabolites:
(9Z,11Z)-Octadecadienoyl-CoA; CDP-DG(a-17:0/i-24:0); CDP-DG(i-12:0/18:2(9Z,11Z)); Coenzyme A; Cytidine monophosphate; Cytidine triphosphate; Dihydroxyacetone phosphate; Glycerol 3-phosphate; Hydrogen Ion; Isododecanoyl-CoA; LysoPA(i-12:0/0:0); NAD; NADH; PA(i-12:0/18:2(9Z,11Z)); PG(16:0/16:0); PGP(i-12:0/18:2(9Z,11Z)); Phosphate; Pyrophosphate; Water

References:
PMID 16678169, PMID 21173190, PMID 22409430, PMID 18238778, PMID 16460752, PMID 24549054, PMID 7772607, PMID 14702039, PMID 17974005